Nucleotide Salvage Pathway in Zymomonas mobilis subsp. mobilis ZM4 = ATCC 31821
Subsystem of iZM4_478 (danlab-uw/zmRBA), a genome-scale metabolic model of Zymomonas mobilis subsp. mobilis ZM4 = ATCC 31821. It holds 73 reactions and 28 genes.

1. adenylate kinase, EC 2.7.4.3
   AMP + ATP <-> 2 ADP  (cytoplasm)
   Genes: ZMO0538

2. adentylate kinase (GTP), EC 2.7.4.10, 2.7.4.4
   AMP + GTP <-> ADP + GDP  (cytoplasm)
   Genes: ZMO0538

3. adentylate kinase (ITP)
   AMP + ITP <-> ADP + IDP  (cytoplasm)
   Genes: ZMO0538

4. ADPribose diphosphatase, EC 3.6.1.13
   ADPribose + H2O -> AMP + 2 H+ + alpha-D-Ribose 5-phosphate  (cytoplasm)
   Genes: ZMO1041

5. cytidylate kinase (CMP), EC 2.7.4.14
   ATP + CMP <-> ADP + CDP  (cytoplasm)
   Genes: ZMO1797

6. nucleoside-diphosphate kinase (ATP:CDP), EC 2.7.4.6
   ATP + CDP <-> ADP + CTP  (cytoplasm)
   Genes: ZMO0538

7. Nucleoside triphosphate pyrophosphorylase (ctp), EC 3.6.1.65, 3.6.1.8, 3.6.1.9
   CTP + H2O -> CMP + H+ + Diphosphate  (cytoplasm)
   Genes: ZMO1095

8. ribonucleoside-triphopshate reductase (CTP) (flavodoxin)
   CTP + 2 Flavodoxin reduced + 2 H+ -> dCTP + 2 flavodoxin semi oxidized + H2O  (cytoplasm)
   Genes: ZMO1025

9. dCTP deaminase, EC 3.5.4.13
   dCTP + H2O + H+ -> dUTP + Ammonium  (cytoplasm)
   Genes: ZMO0863

10. dUTP diphosphatase, EC 3.6.1.23
   dUTP + H2O -> dUMP + H+ + Diphosphate  (cytoplasm)
   Genes: ZMO1191

11. 5'-nucleotidase (dUMP), EC 3.1.3.5
   dUMP + H2O -> Deoxyuridine + Phosphate  (cytoplasm)
   Genes: ZMO0985

12. deoxyuridine kinase (ATP:Deoxyuridine), EC 2.7.1.145, 2.7.1.21
   ATP + Deoxyuridine -> ADP + dUMP + H+  (cytoplasm)
   Genes: ZMO0552

13. thymidylate synthase, EC 2.1.1.45
   dUMP + 5,10-Methylenetetrahydrofolate -> 7,8-Dihydrofolate + dTMP  (cytoplasm)
   Genes: ZMO1755

14. dTMP kinase, EC 2.7.4.9
   ATP + dTMP <-> ADP + dTDP  (cytoplasm)
   Genes: ZMO1090

15. nucleoside-diphosphate kinase (ATP:dTDP), EC 2.7.4.6
   ATP + dTDP <-> ADP + dTTP  (cytoplasm)
   Genes: ZMO0538

16. Nucleoside triphosphate pyrophosphorylase (dttp), EC 3.6.1.19, 3.6.1.9
   dTTP + H2O -> dTMP + H+ + Diphosphate  (cytoplasm)
   Genes: ZMO1095

17. 5'-nucleotidase (dTMP), EC 3.1.3.5
   dTMP + H2O -> Phosphate + Thymidine  (cytoplasm)
   Genes: ZMO0985

18. thymidine kinase (ATP:thymidine), EC 2.7.1.21
   ATP + Thymidine -> ADP + dTMP + H+  (cytoplasm)
   Genes: ZMO0552

19. nucleoside-diphosphate kinase (ATP:dUDP), EC 2.7.4.6
   ATP + dUDP <-> ADP + dUTP  (cytoplasm)
   Genes: ZMO0538

20. nucleoside-diphosphate kinase (ATP:dCDP), EC 2.7.4.6
   ATP + dCDP <-> ADP + dCTP  (cytoplasm)
   Genes: ZMO0538

21. Nucleoside triphosphate pyrophosphorylase (dctp), EC 3.6.1.12, 3.6.1.65, 3.6.1.9
   dCTP + H2O -> dCMP + H+ + Diphosphate  (cytoplasm)
   Genes: ZMO1095

22. cytidylate kinase (dCMP), EC 2.7.4.14
   ATP + dCMP <-> ADP + dCDP  (cytoplasm)
   Genes: ZMO1797

23. 5'-nucleotidase (dCMP), EC 3.1.3.5
   dCMP + H2O -> Deoxycytidine + Phosphate  (cytoplasm)
   Genes: ZMO0985

24. deoxycytidine deaminase, EC 3.5.4.14
   Deoxycytidine + H2O + H+ -> Deoxyuridine + Ammonium  (cytoplasm)
   Genes: ZMO0864

25. ribonucleoside-triphopshate reductase (CTP) (ferredoxin)
   CTP + 2 H+ + Ferredoxin (reduced form 4:2) -> dCTP + H2O + Ferredoxin (oxidized form 4:2)  (cytoplasm)
   Genes: ZMO1025

26. ribonucleoside-diphosphate reductase (CDP) (glutaredoxin)
   CDP + glutaredoxin (reduced) -> dCDP + glutaredoxin (oxidized) + H2O  (cytoplasm)
   Genes: (ZMO0443 and ZMO0753 and ZMO1039) or (ZMO0443 and ZMO1039 and ZMO1873) or (ZMO0443 and ZMO0573 and ZMO1039)

27. GTP amine hydrolysis (spontaneous)
   GTP + H2O + H+ -> Ammonium + XTP  (cytoplasm)

28. Nucleoside triphosphate pyrophosphorylase (xtp), EC 3.6.1.19
   H2O + XTP -> H+ + Diphosphate + Xanthosine 5'-phosphate  (cytoplasm)
   Genes: ZMO0013

29. 5'-nucleotidase (XMP), EC 3.1.3.5
   H2O + Xanthosine 5'-phosphate -> Phosphate + Xanthosine  (cytoplasm)
   Genes: ZMO0985

30. guanine deaminase, EC 3.5.4.3
   Guanine + H2O + H+ -> Ammonium + Xanthine  (cytoplasm)
   Genes: ZMO0939

31. xanthine phosphoribosyltransferase, EC 2.4.2.22
   5-Phospho-alpha-D-ribose 1-diphosphate + Xanthine -> Diphosphate + Xanthosine 5'-phosphate  (cytoplasm)
   Genes: ZMO0656

32. guanine phosphoribosyltransferase, EC 2.4.2.8
   Guanine + 5-Phospho-alpha-D-ribose 1-diphosphate -> GMP + Diphosphate  (cytoplasm)
   Genes: ZMO0656

33. guanylate kinase (GMP:ATP), EC 2.7.4.8
   ATP + GMP <-> ADP + GDP  (cytoplasm)
   Genes: ZMO0433

34. 5'-nucleotidase (GMP), EC 3.1.3.5
   GMP + H2O -> Guanosine + Phosphate  (cytoplasm)
   Genes: ZMO0985

35. hypoxanthine phosphoribosyltransferase (Hypoxanthine), EC 2.4.2.8
   Hypoxanthine + 5-Phospho-alpha-D-ribose 1-diphosphate -> IMP + Diphosphate  (cytoplasm)
   Genes: ZMO0656

36. 5'-nucleotidase (IMP), EC 3.1.3.5
   H2O + IMP -> Inosine + Phosphate  (cytoplasm)
   Genes: ZMO0985

37. nucleoside-diphosphate kinase (ATP:GDP), EC 2.7.4.6
   ATP + GDP <-> ADP + GTP  (cytoplasm)
   Genes: ZMO0538

38. nucleoside-diphosphate kinase (ATP:UDP), EC 2.7.4.6
   ATP + UDP <-> ADP + UTP  (cytoplasm)
   Genes: ZMO0538

39. Nucleoside triphosphate pyrophosphorylase (utp), EC 3.6.1.8, 3.6.1.9
   H2O + UTP -> H+ + Diphosphate + UMP  (cytoplasm)
   Genes: ZMO1095

40. 5'-nucleotidase (UMP), EC 3.1.3.5
   H2O + UMP -> Phosphate + Uridine  (cytoplasm)
   Genes: ZMO0985

41. UMP kinase, EC 2.7.4.14
   ATP + UMP <-> ADP + UDP  (cytoplasm)
   Genes: ZMO1797 or ZMO1154

42. ribonucleoside-triphopshate reductase (UTP) (flavodoxin)
   2 Flavodoxin reduced + 2 H+ + UTP -> dUTP + 2 flavodoxin semi oxidized + H2O  (cytoplasm)
   Genes: ZMO1025

43. ribonucleoside-triphopshate reductase (UTP) (ferredoxin)
   2 H+ + UTP + Ferredoxin (reduced form 4:2) -> dUTP + H2O + Ferredoxin (oxidized form 4:2)  (cytoplasm)
   Genes: ZMO1025

44. nicotinate-nucleotide adenylyltransferase, EC 2.7.7.18
   ATP + H+ + Nicotinate D-ribonucleotide <-> Deamino-NAD+ + Diphosphate  (cytoplasm)
   Genes: ZMO1662

45. 5'-nucleotidase (CMP), EC 3.1.3.5
   CMP + H2O -> Cytidine + Phosphate  (cytoplasm)
   Genes: ZMO0985

46. cytidine deaminase, EC 3.5.4.5
   Cytidine + H2O + H+ -> Ammonium + Uridine  (cytoplasm)
   Genes: ZMO0864

47. 5'-nucleotidase (AMP), EC 3.1.3.5
   AMP + H2O -> Adenosine + Phosphate  (cytoplasm)
   Genes: ZMO0985

48. Adenosine deaminase, EC 3.5.4.4
   Adenosine + H2O + H+ -> Inosine + Ammonium  (cytoplasm)
   Genes: ZMO0971 or ZMO0655

49. adenosine kinase, EC 2.7.1.20
   Adenosine + ATP -> ADP + AMP + H+  (cytoplasm)
   Genes: ZMO0538

50. nucleoside-triphosphatase (GTP) (periplasm), EC 3.6.1.15
   GTP + H2O -> GDP + H+ + Phosphate  (periplasm)
   Genes: ZMO0061

51. Nucleoside triphosphate pyrophosphorylase (ditp), EC 3.6.1.19
   dITP + H2O -> dIMP + H+ + Diphosphate  (cytoplasm)
   Genes: ZMO0013

52. 5'-nucleotidase (dIMP), EC 3.1.3.5
   dIMP + H2O -> Deoxyinosine + Phosphate  (cytoplasm)
   Genes: ZMO0985

53. Nucleoside triphosphate pyrophosphorylase (gtp), EC 3.6.1.-, 3.6.1.8, 3.6.1.9
   GTP + H2O -> GMP + H+ + Diphosphate  (cytoplasm)
   Genes: ZMO1095

54. Nucleoside triphosphate pyrophosphorylase (atp), EC 3.6.1.8, 3.6.1.9
   ATP + H2O -> AMP + H+ + Diphosphate  (cytoplasm)
   Genes: ZMO1095

55. Nucleoside triphosphate pyrophosphorylase (itp), EC 3.6.1.19
   H2O + ITP -> H+ + IMP + Diphosphate  (cytoplasm)
   Genes: ZMO0013

56. Nucleoside triphosphate tripolyhydrolase, EC 3.1.5.1
   GTP + H2O -> Guanosine + Inorganic triphosphate  (cytoplasm)
   Genes: ZMO1485 or ZMO0842

57. ribonucleoside-diphosphate reductase (ADP) (glutaredoxin)
   ADP + glutaredoxin (reduced) -> dADP + glutaredoxin (oxidized) + H2O  (cytoplasm)
   Genes: (ZMO0443 and ZMO0573 and ZMO1039) or (ZMO0443 and ZMO0753 and ZMO1039) or (ZMO0443 and ZMO1039 and ZMO1873)

58. deoxyadenylate kinase, EC 2.7.4.11
   ATP + dAMP <-> ADP + dADP  (cytoplasm)
   Genes: ZMO0538

59. nucleoside-diphosphate kinase (ATP:dADP), EC 2.7.4.6
   ATP + dADP <-> ADP + dATP  (cytoplasm)
   Genes: ZMO0538

60. Nucleoside triphosphate pyrophosphorylase (datp), EC 3.6.1.19, 3.6.1.9
   dATP + H2O -> dAMP + H+ + Diphosphate  (cytoplasm)
   Genes: ZMO1095

61. 5'-nucleotidase (dAMP), EC 3.1.3.5
   dAMP + H2O -> Deoxyadenosine + Phosphate  (cytoplasm)
   Genes: ZMO0985

62. Deoxyadenosine deaminase, EC 3.5.4.4
   Deoxyadenosine + H2O + H+ -> Deoxyinosine + Ammonium  (cytoplasm)
   Genes: ZMO0971 or ZMO0655

63. ribonucleoside-diphosphate reductase (GDP) (glutaredoxin)
   GDP + glutaredoxin (reduced) -> dGDP + glutaredoxin (oxidized) + H2O  (cytoplasm)
   Genes: (ZMO0443 and ZMO0753 and ZMO1039) or (ZMO0443 and ZMO0573 and ZMO1039) or (ZMO0443 and ZMO1039 and ZMO1873)

64. deoxyguanylate kinase (dGMP:ATP), EC 2.7.4.8
   ATP + dGMP <-> ADP + dGDP  (cytoplasm)
   Genes: ZMO0433

65. nucleoside-diphosphate kinase (ATP:dGDP), EC 2.7.4.6
   ATP + dGDP <-> ADP + dGTP  (cytoplasm)
   Genes: ZMO0538

66. Nucleoside triphosphate pyrophosphorylase (dgtp), EC 3.6.1.-, 3.6.1.19, 3.6.1.9
   dGTP + H2O -> dGMP + H+ + Diphosphate  (cytoplasm)
   Genes: ZMO1095

67. 5'-nucleotidase (dGMP), EC 3.1.3.5
   dGMP + H2O -> Deoxyguanosine + Phosphate  (cytoplasm)
   Genes: ZMO0985

68. Nucleoside triphosphate tripolyhydrolase, EC 3.1.5.1
   dGTP + H2O -> Deoxyguanosine + Inorganic triphosphate  (cytoplasm)
   Genes: ZMO1485 or ZMO0842

69. ribonucleoside-diphosphate reductase (UDP) (glutaredoxin)
   glutaredoxin (reduced) + UDP -> dUDP + glutaredoxin (oxidized) + H2O  (cytoplasm)
   Genes: (ZMO0443 and ZMO0573 and ZMO1039) or (ZMO0443 and ZMO0753 and ZMO1039) or (ZMO0443 and ZMO1039 and ZMO1873)

70. ribonucleoside-triphopshate reductase (ATP) (flavodoxin)
   ATP + 2 Flavodoxin reduced + 2 H+ -> dATP + 2 flavodoxin semi oxidized + H2O  (cytoplasm)
   Genes: ZMO1025

71. ribonucleoside-triphopshate reductase (GPT) (flavodoxin)
   2 Flavodoxin reduced + GTP + 2 H+ -> dGTP + 2 flavodoxin semi oxidized + H2O  (cytoplasm)
   Genes: ZMO1025

72. ribonucleoside-triphopshate reductase (ATP) (ferredoxin)
   ATP + 2 H+ + Ferredoxin (reduced form 4:2) -> dATP + H2O + Ferredoxin (oxidized form 4:2)  (cytoplasm)
   Genes: ZMO1025

73. ribonucleoside-triphopshate reductase (GTP) (ferredoxin)
   GTP + 2 H+ + Ferredoxin (reduced form 4:2) -> dGTP + H2O + Ferredoxin (oxidized form 4:2)  (cytoplasm)
   Genes: ZMO1025